One subsystem of Model Exported from COBRA Toolbox (hongzhonglu/yeast_GEM_multi_omics_analysis), a genome-scale metabolic model of Saccharomyces cerevisiae S288C: 6 reactions and 10 genes.

- H+ + NADH + phenylacetaldehyde -> 2-phenylethanol + NAD in the cytoplasm. aldehyde dehydrogenase (2-phenylethanol, NAD), encoded by ADH4 or ADH3.
- H+ + keto-phenylpyruvate -> CO2 + phenylacetaldehyde in the cytoplasm. phenylpyruvate decarboxylase, encoded by ARO10. MetaNetX ID curated (PR #220)
- H+ + NADH + phenylacetaldehyde -> 2-phenylethanol + NAD in the cytoplasm. aldehyde dehydrogenase (2-phenylethanol, NAD), encoded by ADH5 or SFA1 or ADH1.
- H+ + NADPH + phenylacetaldehyde -> 2-phenylethanol + NADP(+) in the cytoplasm. aldehyde dehydrogenase (2-phenylethanol, NADP), encoded by ADH7 or ADH6.
- H2O + NAD + phenylacetaldehyde -> 2 H+ + NADH + phenylacetic acid in the cytoplasm. aldehyde dehydrogenase (phenylacetaldehyde, NAD), encoded by ALD3 or ALD2.
- H+ + phenylacetic acid -> 4-hydroxyphenyl acetate in the cytoplasm. R06790, no gene assigned. metabolites observed in metabolomics data (PR #156) | MetaNetX ID curated (PR #220)

Subsystem: Phenylalanine metabolism